A KEGG organism pathway
Organism: Burkholderia thailandensis MSMB59 (Prokaryotes > Bacteria > Betaproteobacteria > Burkholderia)
Derived from the reference map by orthology, which does not show that the pathway is active here.
Only part of this genome's gene assignments is listed here.

## Reactions
  4-Hydroxy-2-oxopentanoate => Pyruvate + Acetaldehyde. Acetaldehyde + Pyruvate <=> 4-Hydroxy-2-oxopentanoate (R00750, EC 4.1.3.39). Catalysed by 4-hydroxy 2-oxovalerate aldolase: dmpG (BTHA_4520).
  Acetaldehyde => Acetyl-CoA. Acetaldehyde + CoA + NAD+ <=> Acetyl-CoA + NADH + H+ (R00228, EC 1.2.1.10). Catalysed by acetaldehyde dehydrogenase: BTHA_4521.
  2-Hydroxymuconate <=> gamma-Oxalocrotonate (R03966, EC 5.3.2.6). Catalysed by 4-oxalocrotonate tautomerase: BTHA_4502, dmpI (BTHA_4760), dmpI (BTHA_5361).

Name of this pathway: Dioxin degradation - Burkholderia thailandensis MSMB59
KEGG pathway btv00621
Class: Metabolism > Xenobiotics biodegradation and metabolism
